A KEGG organism pathway
Organism: Lactiplantibacillus plantarum ZJ316 (Prokaryotes > Bacteria > Bacilli > Lactiplantibacillus)
Derived from the reference map by orthology, which does not show that the pathway is active here.

Reaction sequence 1:
1) L-Aspartate => 4-Phospho-L-aspartate. ATP + L-Aspartate <=> ADP + 4-Phospho-L-aspartate (R00480, EC 2.7.2.4). Catalysed by aspartate kinase: thrA1 (zj316_1033), thrA2 (zj316_2287).
2) 4-Phospho-L-aspartate => L-Aspartate 4-semialdehyde. L-Aspartate 4-semialdehyde + Orthophosphate + NADP+ <=> 4-Phospho-L-aspartate + NADPH + H+ (R02291, EC 1.2.1.11). Catalysed by aspartate-semialdehyde dehydrogenase: asd2 (zj316_2492).
3) L-Aspartate 4-semialdehyde => (2S,4S)-4-Hydroxy-2,3,4,5-tetrahydrodipicolinate. L-Aspartate 4-semialdehyde + Pyruvate <=> (2S,4S)-4-Hydroxy-2,3,4,5-tetrahydrodipicolinate + H2O (R10147, EC 4.3.3.7). Catalysed by 4-hydroxy-tetrahydrodipicolinate synthase: dapA1 (zj316_2124), dapA2 (zj316_2583).
4) (2S,4S)-4-Hydroxy-2,3,4,5-tetrahydrodipicolinate => 2,3,4,5-Tetrahydrodipicolinate. 2,3,4,5-Tetrahydrodipicolinate + NAD+ + H2O <=> (2S,4S)-4-Hydroxy-2,3,4,5-tetrahydrodipicolinate + NADH + H+ (R04198, EC 1.17.1.8). Catalysed by 4-hydroxy-tetrahydrodipicolinate reductase: dapB (zj316_1853). Alternatively: 2,3,4,5-Tetrahydrodipicolinate + NADP+ + H2O <=> (2S,4S)-4-Hydroxy-2,3,4,5-tetrahydrodipicolinate + NADPH + H+ (R04199, EC 1.17.1.8). Catalysed by 4-hydroxy-tetrahydrodipicolinate reductase: dapB.
5) 2,3,4,5-Tetrahydrodipicolinate => N-Acetyl-L-2-amino-6-oxopimelate. 2,3,4,5-Tetrahydrodipicolinate + Acetyl-CoA + H2O <=> N-Acetyl-L-2-amino-6-oxopimelate + CoA (R04364, EC 2.3.1.89). Catalysed by tetrahydrodipicolinate N-acetyltransferase: dapH (zj316_2248).
6) N-Acetyl-L-2-amino-6-oxopimelate => N6-Acetyl-LL-2,6-diaminoheptanedioate. N6-Acetyl-LL-2,6-diaminoheptanedioate + 2-Oxoglutarate <=> N-Acetyl-L-2-amino-6-oxopimelate + L-Glutamate (R04467, EC 2.6.1.-). Catalysed by aminotransferase: zj316_0918, araT1 (zj316_1301), araT2 (zj316_2582).
7) N6-Acetyl-LL-2,6-diaminoheptanedioate => LL-2,6-Diaminoheptanedioate. N6-Acetyl-LL-2,6-diaminoheptanedioate + H2O <=> Acetate + LL-2,6-Diaminoheptanedioate (R02733, EC 3.5.1.47). Catalysed by N-acetyldiaminopimelate deacetylase: zj316_2247.
8) LL-2,6-Diaminoheptanedioate <=> meso-2,6-Diaminoheptanedioate (R02735, EC 5.1.1.7). Catalysed by diaminopimelate epimerase: dapF (zj316_2176).
9) meso-2,6-Diaminoheptanedioate => L-Lysine. meso-2,6-Diaminoheptanedioate <=> L-Lysine + CO2 (R00451, EC 4.1.1.20). Catalysed by diaminopimelate decarboxylase: lysA (zj316_1710).

Reaction sequence 2 (genes listed for only part of it):
1) L-Aspartate => 4-Phospho-L-aspartate. Reaction R00480 (thrA1, thrA2), as in step 1 of reaction sequence 1.
2) 4-Phospho-L-aspartate => L-Aspartate 4-semialdehyde. Reaction R02291 (asd2), as in step 2 of reaction sequence 1.
3) L-Aspartate 4-semialdehyde => L-Homoserine. L-Homoserine + NAD+ <=> L-Aspartate 4-semialdehyde + NADH + H+ (R01773, EC 1.1.1.3). Catalysed by homoserine dehydrogenase: hom2 (zj316_0716), hom1 (zj316_2463). Alternatively: L-Homoserine + NADP+ <=> L-Aspartate 4-semialdehyde + NADPH + H+ (R01775, EC 1.1.1.3). Catalysed by homoserine dehydrogenase: hom2, hom1.
4) L-Homoserine => O-Succinyl-L-homoserine. Succinyl-CoA + L-Homoserine <=> CoA + O-Succinyl-L-homoserine (R01777, EC 2.3.1.46). Catalysed by homoserine O-succinyltransferase/O-acetyltransferase: metA (zj316_2465).
5) O-Succinyl-L-homoserine => L-Cystathionine. O-Succinyl-L-homoserine + L-Cysteine <=> L-Cystathionine + Succinate (R03260, EC 2.5.1.48). Catalysed by cystathionine gamma-synthase: cgs (zj316_2536).
6) From the product of step 3: L-Homoserine => O-Phospho-L-homoserine. ATP + L-Homoserine <=> ADP + O-Phospho-L-homoserine (R01771, EC 2.7.1.39). Catalysed by homoserine kinase: thrB (zj316_0717).
7) O-Phospho-L-homoserine => L-Cystathionine. Reaction R13363. No gene is listed for this step.
8) L-Cystathionine => L-Homocysteine. L-Cystathionine + H2O <=> L-Homocysteine + Ammonia + Pyruvate (R01286, EC 4.4.1.13). Catalysed by cysteine-S-conjugate beta-lyase: cblB (zj316_0455); cysteine-S-conjugate beta-lyase: cblA1 (zj316_2639), cblA2 (zj316_2752).
9) L-Homocysteine => L-Methionine. 5-Methyltetrahydrofolate + L-Homocysteine <=> Tetrahydrofolate + L-Methionine (R00946, EC 2.1.1.13). Catalysed by methionine synthase / methylenetetrahydrofolate reductase (NADH): zj316_1425. Alternatively: 5-Methyltetrahydropteroyltri-L-glutamate + L-Homocysteine <=> Tetrahydropteroyltri-L-glutamate + L-Methionine (R04405, EC 2.1.1.14). Catalysed by 5-methyltetrahydropteroyltriglutamate--homocysteine methyltransferase: metE (zj316_1426).

Reaction sequence 3:
1) 5-Phospho-alpha-D-ribose 1-diphosphate => 1-(5-Phospho-D-ribosyl)-ATP. 1-(5-Phospho-D-ribosyl)-ATP + Diphosphate <=> ATP + 5-Phospho-alpha-D-ribose 1-diphosphate (R01071, EC 2.4.2.17). Catalysed by ATP phosphoribosyltransferase: hisG (zj316_2483); ATP phosphoribosyltransferase regulatory subunit: hisZ (zj316_2484).
2) 1-(5-Phospho-D-ribosyl)-ATP => Phosphoribosyl-AMP. 1-(5-Phospho-D-ribosyl)-ATP + H2O <=> Phosphoribosyl-AMP + Diphosphate (R04035, EC 3.6.1.31). Catalysed by phosphoribosyl-ATP pyrophosphohydrolase: hisE (zj316_2476).
3) Phosphoribosyl-AMP => 5-(5-Phospho-D-ribosylaminoformimino)-1-(5-phosphoribosyl)-imidazole-4-carboxamide. Phosphoribosyl-AMP + H2O <=> 5-(5-Phospho-D-ribosylaminoformimino)-1-(5-phosphoribosyl)-imidazole-4-carboxamide (R04037, EC 3.5.4.19). Catalysed by phosphoribosyl-AMP cyclohydrolase: hisI (zj316_2477).
4) 5-(5-Phospho-D-ribosylaminoformimino)-1-(5-phosphoribosyl)-imidazole-4-carboxamide <=> N-(5'-Phospho-D-1'-ribulosylformimino)-5-amino-1-(5''-phospho-D-ribosyl)-4-imidazolecarboxamide (R04640, EC 5.3.1.16). Catalysed by phosphoribosylformimino-5-aminoimidazole carboxamide ribotide isomerase: hisA (zj316_2479).
5) N-(5'-Phospho-D-1'-ribulosylformimino)-5-amino-1-(5''-phospho-D-ribosyl)-4-imidazolecarboxamide => D-erythro-1-(Imidazol-4-yl)glycerol 3-phosphate. N-(5'-Phospho-D-1'-ribulosylformimino)-5-amino-1-(5''-phospho-D-ribosyl)-4-imidazolecarboxamide + L-Glutamine <=> D-erythro-1-(Imidazol-4-yl)glycerol 3-phosphate + 1-(5'-Phosphoribosyl)-5-amino-4-imidazolecarboxamide + L-Glutamate (R04558, EC 4.3.2.10). Catalysed by imidazole glycerol-phosphate synthase subunit HisF: hisF (zj316_2478); imidazole glycerol-phosphate synthase subunit HisH: hisH (zj316_2480).
6) D-erythro-1-(Imidazol-4-yl)glycerol 3-phosphate => 3-(Imidazol-4-yl)-2-oxopropyl phosphate. D-erythro-1-(Imidazol-4-yl)glycerol 3-phosphate <=> 3-(Imidazol-4-yl)-2-oxopropyl phosphate + H2O (R03457, EC 4.2.1.19). Catalysed by imidazoleglycerol-phosphate dehydratase: hisB (zj316_2481).
7) 3-(Imidazol-4-yl)-2-oxopropyl phosphate => L-Histidinol phosphate. L-Histidinol phosphate + 2-Oxoglutarate <=> 3-(Imidazol-4-yl)-2-oxopropyl phosphate + L-Glutamate (R03243, EC 2.6.1.9). Catalysed by histidinol-phosphate aminotransferase: hisC (zj316_2475).
8) L-Histidinol phosphate => L-Histidinol. L-Histidinol phosphate + H2O <=> L-Histidinol + Orthophosphate (R03013, EC 3.1.3.15). Catalysed by histidinol-phosphatase (PHP family): hisK (zj316_2485).
9) L-Histidinol => L-Histidinal. L-Histidinol + NAD+ <=> L-Histidinal + NADH + H+ (R03012, EC 1.1.1.23). Catalysed by histidinol dehydrogenase: hisD (zj316_2482).
10) L-Histidinal => L-Histidine. L-Histidinal + H2O + NAD+ <=> L-Histidine + NADH + H+ (R01163, EC 1.1.1.23). Catalysed by histidinol dehydrogenase: hisD.

Reaction sequence 4:
1) Chorismate => Anthranilate. Chorismate + Ammonia <=> Anthranilate + Pyruvate + H2O (R00985, EC 4.1.3.27). Catalysed by anthranilate synthase component I: trpE (zj316_1649); anthranilate synthase component II: trpG (zj316_1650). Alternatively: Chorismate + L-Glutamine <=> Anthranilate + Pyruvate + L-Glutamate (R00986, EC 4.1.3.27). Catalysed by anthranilate synthase component I: trpE; anthranilate synthase component II: trpG.
2) Anthranilate => N-(5-Phospho-D-ribosyl)anthranilate. N-(5-Phospho-D-ribosyl)anthranilate + Diphosphate <=> Anthranilate + 5-Phospho-alpha-D-ribose 1-diphosphate (R01073, EC 2.4.2.18). Catalysed by anthranilate phosphoribosyltransferase: trpD (zj316_1651).
3) N-(5-Phospho-D-ribosyl)anthranilate <=> 1-(2-Carboxyphenylamino)-1-deoxy-D-ribulose 5-phosphate (R03509, EC 5.3.1.24). Catalysed by phosphoribosylanthranilate isomerase: trpF (zj316_1653).
4) 1-(2-Carboxyphenylamino)-1-deoxy-D-ribulose 5-phosphate => Indoleglycerol phosphate. 1-(2-Carboxyphenylamino)-1-deoxy-D-ribulose 5-phosphate <=> Indoleglycerol phosphate + CO2 + H2O (R03508, EC 4.1.1.48). Catalysed by indole-3-glycerol phosphate synthase: trpC (zj316_1652).
5) Indoleglycerol phosphate => L-Tryptophan. L-Serine + Indoleglycerol phosphate <=> L-Tryptophan + D-Glyceraldehyde 3-phosphate + H2O (R02722, EC 4.2.1.20). Catalysed by tryptophan synthase alpha chain: trpA (zj316_1655); tryptophan synthase beta chain: trpB (zj316_1654).

Reaction sequence 5:
1) Glycerone phosphate <=> D-Glyceraldehyde 3-phosphate. D-Glyceraldehyde 3-phosphate <=> Glycerone phosphate (R01015, EC 5.3.1.1). Catalysed by triosephosphate isomerase (TIM): tpiA (zj316_0848).
2) D-Glyceraldehyde 3-phosphate <=> 3-Phospho-D-glyceroyl phosphate. D-Glyceraldehyde 3-phosphate + Orthophosphate + NAD+ <=> 3-Phospho-D-glyceroyl phosphate + NADH + H+ (R01061, EC 1.2.1.12). Catalysed by glyceraldehyde 3-phosphate dehydrogenase (phosphorylating): gapB (zj316_0846).
3) 3-Phospho-D-glyceroyl phosphate <=> 3-Phospho-D-glycerate. ATP + 3-Phospho-D-glycerate <=> ADP + 3-Phospho-D-glyceroyl phosphate (R01512, EC 2.7.2.3). Catalysed by phosphoglycerate kinase: pgk (zj316_0847).
4) 3-Phospho-D-glycerate <=> 2-Phospho-D-glycerate. 2-Phospho-D-glycerate <=> 3-Phospho-D-glycerate (R01518, EC 5.4.2.11). Catalysed by 2,3-bisphosphoglycerate-dependent phosphoglycerate mutase: gpmA1 (zj316_0734), gpmA2 (zj316_3007).
5) 2-Phospho-D-glycerate <=> Phosphoenolpyruvate. 2-Phospho-D-glycerate <=> Phosphoenolpyruvate + H2O (R00658, EC 4.2.1.11). Catalysed by enolase 1/2/3: eno1 (zj316_0849), eno2 (zj316_1893).
6) Phosphoenolpyruvate => Pyruvate. ATP + Pyruvate <=> ADP + Phosphoenolpyruvate (R00200, EC 2.7.1.40). Catalysed by pyruvate kinase: pyk (zj316_1872).

Reaction sequence 6:
1) L-Glutamate => N-Acetyl-L-glutamate. Acetyl-CoA + L-Glutamate <=> CoA + N-Acetyl-L-glutamate (R00259, EC 2.3.1.1). Catalysed by glutamate N-acetyltransferase / amino-acid N-acetyltransferase: argJ (zj316_0676).
2) N-Acetyl-L-glutamate => N-Acetyl-L-glutamate 5-phosphate. ATP + N-Acetyl-L-glutamate <=> ADP + N-Acetyl-L-glutamate 5-phosphate (R02649, EC 2.7.2.8). Catalysed by acetylglutamate kinase: argB (zj316_0677).
3) N-Acetyl-L-glutamate 5-phosphate => N-Acetyl-L-glutamate 5-semialdehyde. N-Acetyl-L-glutamate 5-semialdehyde + Orthophosphate + NADP+ <=> N-Acetyl-L-glutamate 5-phosphate + NADPH + H+ (R03443, EC 1.2.1.38). Catalysed by N-acetyl-gamma-glutamyl-phosphate reductase: argC2 (zj316_0675).
4) N-Acetyl-L-glutamate 5-semialdehyde => N-Acetylornithine. N-Acetylornithine + 2-Oxoglutarate <=> N-Acetyl-L-glutamate 5-semialdehyde + L-Glutamate (R02283, EC 2.6.1.11). Catalysed by acetylornithine/N-succinyldiaminopimelate aminotransferase: argD (zj316_0678).
5) N-Acetylornithine => L-Ornithine. N-Acetylornithine + L-Glutamate <=> L-Ornithine + N-Acetyl-L-glutamate (R02282, EC 2.3.1.35). Catalysed by glutamate N-acetyltransferase / amino-acid N-acetyltransferase: argJ.

Reaction sequence 7:
1) D-Fructose 6-phosphate + D-Glyceraldehyde 3-phosphate <=> D-Erythrose 4-phosphate + D-Xylulose 5-phosphate (R01067, EC 2.2.1.1). Catalysed by transketolase: tkt4 (zj316_0152), tkt2 (zj316_1118).
2) D-Erythrose 4-phosphate + D-Fructose 6-phosphate <=> Sedoheptulose 7-phosphate + D-Glyceraldehyde 3-phosphate. Sedoheptulose 7-phosphate + D-Glyceraldehyde 3-phosphate <=> D-Erythrose 4-phosphate + D-Fructose 6-phosphate (R08575, EC 2.2.1.2). Catalysed by transaldolase: tal (zj316_0153).
3) Sedoheptulose 7-phosphate + D-Glyceraldehyde 3-phosphate <=> D-Ribose 5-phosphate + D-Xylulose 5-phosphate (R01641, EC 2.2.1.1). Catalysed by transketolase: tkt4, tkt2.
4) D-Xylulose 5-phosphate <=> D-Ribulose 5-phosphate. D-Ribulose 5-phosphate <=> D-Xylulose 5-phosphate (R01529, EC 5.1.3.1). Catalysed by ribulose-phosphate 3-epimerase: rpe (zj316_1615).
5) D-Ribulose 5-phosphate <=> D-Ribose 5-phosphate. D-Ribose 5-phosphate <=> D-Ribulose 5-phosphate (R01056, EC 5.3.1.6). Catalysed by ribose 5-phosphate isomerase A: rpiA2 (zj316_0544), rpiA (zj316_0737).

Reaction sequence 8:
1) L-Glutamate => L-Glutamyl 5-phosphate. ATP + L-Glutamate <=> ADP + L-Glutamyl 5-phosphate (R00239, EC 2.7.2.11). Catalysed by glutamate 5-kinase: proB (zj316_0242).
2) L-Glutamyl 5-phosphate => L-Glutamate 5-semialdehyde. L-Glutamate 5-semialdehyde + Orthophosphate + NADP+ <=> L-Glutamyl 5-phosphate + NADPH + H+ (R03313, EC 1.2.1.41). Catalysed by glutamate-5-semialdehyde dehydrogenase: proA (zj316_0243).
3) L-Glutamate 5-semialdehyde => (S)-1-Pyrroline-5-carboxylate. L-Glutamate 5-semialdehyde <=> (S)-1-Pyrroline-5-carboxylate + H2O (R03314). Non-enzymatic.
4) (S)-1-Pyrroline-5-carboxylate => L-Proline. L-Proline + NADP+ <=> (S)-1-Pyrroline-5-carboxylate + NADPH + H+ (R01251, EC 1.5.1.2). Catalysed by pyrroline-5-carboxylate reductase: proC (zj316_0706).

Reaction sequence 9:
1) Carbamoyl phosphate + L-Ornithine => L-Citrulline. Carbamoyl phosphate + L-Ornithine <=> Orthophosphate + L-Citrulline (R01398, EC 2.1.3.3). Catalysed by ornithine carbamoyltransferase: argF (zj316_0679).
2) L-Citrulline + L-Aspartate => N-(L-Arginino)succinate. ATP + L-Citrulline + L-Aspartate <=> AMP + Diphosphate + N-(L-Arginino)succinate (R01954, EC 6.3.4.5). Catalysed by argininosuccinate synthase: argG (zj316_0835).
3) N-(L-Arginino)succinate => L-Arginine + Fumarate. N-(L-Arginino)succinate <=> Fumarate + L-Arginine (R01086, EC 4.3.2.1). Catalysed by argininosuccinate lyase: argH (zj316_0836).

Reaction sequence 10:
1) L-Serine => O-Acetyl-L-serine. L-Serine + Acetyl-CoA <=> O-Acetyl-L-serine + CoA (R00586, EC 2.3.1.30). Catalysed by serine O-acetyltransferase: cysE (zj316_0454).
2) O-Acetyl-L-serine + Hydrogen sulfide => L-Cysteine. O-Acetyl-L-serine + Hydrogen sulfide <=> L-Cysteine + Acetate (R00897, EC 2.5.1.47). Catalysed by cysteine synthase: cbs (zj316_0456).

Reaction sequence 11 (genes listed for only part of it):
1) L-Aspartate => 4-Phospho-L-aspartate. Reaction R00480 (thrA1, thrA2), as in step 1 of reaction sequence 1.
2) 4-Phospho-L-aspartate => L-Aspartate 4-semialdehyde. Reaction R02291 (asd2), as in step 2 of reaction sequence 1.
3) L-Aspartate 4-semialdehyde => (2S,4S)-4-Hydroxy-2,3,4,5-tetrahydrodipicolinate. Reaction R10147 (dapA1, dapA2), as in step 3 of reaction sequence 1.
4) (2S,4S)-4-Hydroxy-2,3,4,5-tetrahydrodipicolinate => 2,3,4,5-Tetrahydrodipicolinate. Reaction R04198 (dapB), as in step 4 of reaction sequence 1. Alternatively: Reaction R04199 (dapB), as in step 4 of reaction sequence 1.
5) 2,3,4,5-Tetrahydrodipicolinate => N-Succinyl-2-L-amino-6-oxoheptanedioate. Reaction R04365. No gene is listed for this step.
6) N-Succinyl-2-L-amino-6-oxoheptanedioate => N-Succinyl-LL-2,6-diaminoheptanedioate. N-Succinyl-LL-2,6-diaminoheptanedioate + 2-Oxoglutarate <=> N-Succinyl-2-L-amino-6-oxoheptanedioate + L-Glutamate (R04475, EC 2.6.1.17). Catalysed by acetylornithine/N-succinyldiaminopimelate aminotransferase: argD.
7) N-Succinyl-LL-2,6-diaminoheptanedioate => LL-2,6-Diaminoheptanedioate. N-Succinyl-LL-2,6-diaminoheptanedioate + H2O <=> Succinate + LL-2,6-Diaminoheptanedioate (R02734, EC 3.5.1.18). Catalysed by succinyl-diaminopimelate desuccinylase: dapE1 (zj316_1897), dapE2 (zj316_2726).
8) LL-2,6-Diaminoheptanedioate => meso-2,6-Diaminoheptanedioate. Reaction R02735 (dapF), as in step 8 of reaction sequence 1.
9) meso-2,6-Diaminoheptanedioate => L-Lysine. Reaction R00451 (lysA), as in step 9 of reaction sequence 1.

Reaction sequence 12 (genes listed for only part of it):
1) Phosphoenolpyruvate + D-Erythrose 4-phosphate => 2-Dehydro-3-deoxy-D-arabino-heptonate 7-phosphate. Phosphoenolpyruvate + D-Erythrose 4-phosphate + H2O <=> 2-Dehydro-3-deoxy-D-arabino-heptonate 7-phosphate + Orthophosphate (R01826, EC 2.5.1.54). Catalysed by 3-deoxy-7-phosphoheptulonate synthase: aroA (zj316_1120).
2) 2-Dehydro-3-deoxy-D-arabino-heptonate 7-phosphate => 3-Dehydroquinate. 2-Dehydro-3-deoxy-D-arabino-heptonate 7-phosphate <=> 3-Dehydroquinate + Orthophosphate (R03083, EC 4.2.3.4). Catalysed by 3-dehydroquinate synthase: aroB (zj316_1121).
3) 3-Dehydroquinate => 3-Dehydroshikimate. 3-Dehydroquinate <=> 3-Dehydroshikimate + H2O (R03084, EC 4.2.1.10). Catalysed by 3-dehydroquinate dehydratase I: aroD (zj316_0122), aroC1 (zj316_2679).
4) 3-Dehydroshikimate => Shikimate. Reaction R02413. No gene is listed for this step.
5) Shikimate => Shikimate 3-phosphate. ATP + Shikimate <=> ADP + Shikimate 3-phosphate (R02412, EC 2.7.1.71). Catalysed by shikimate kinase: aroI (zj316_1991).
6) Shikimate 3-phosphate => 5-O-(1-Carboxyvinyl)-3-phosphoshikimate. Phosphoenolpyruvate + Shikimate 3-phosphate <=> Orthophosphate + 5-O-(1-Carboxyvinyl)-3-phosphoshikimate (R03460, EC 2.5.1.19). Catalysed by 3-phosphoshikimate 1-carboxyvinyltransferase: aroA (zj316_1993).
7) 5-O-(1-Carboxyvinyl)-3-phosphoshikimate => Chorismate. 5-O-(1-Carboxyvinyl)-3-phosphoshikimate <=> Chorismate + Orthophosphate (R01714, EC 4.2.3.5). Catalysed by chorismate synthase: aroC (zj316_1995).

Reaction sequence 13 (genes listed for only part of it):
1) L-Methionine => S-Adenosyl-L-methionine. Orthophosphate + Diphosphate + S-Adenosyl-L-methionine <=> ATP + L-Methionine + H2O (R00177, EC 2.5.1.6). Catalysed by S-adenosylmethionine synthetase: metK (zj316_1321).
2) S-Adenosyl-L-methionine => S-Adenosyl-L-homocysteine. Reaction R10404. No gene is listed for this step.
3) S-Adenosyl-L-homocysteine => S-Ribosyl-L-homocysteine. S-Adenosyl-L-homocysteine + H2O <=> S-Ribosyl-L-homocysteine + Adenine (R00194, EC 3.2.2.9). Catalysed by adenosylhomocysteine nucleosidase: mtn (zj316_2173).
4) S-Ribosyl-L-homocysteine => L-Homocysteine. S-Ribosyl-L-homocysteine <=> (S)-4,5-Dihydroxypentane-2,3-dione + L-Homocysteine (R01291, EC 4.4.1.21). Catalysed by S-ribosylhomocysteine lyase: luxS (zj316_0834).
5) L-Homocysteine => L-Cystathionine. Reaction R10305. No gene is listed for this step.
6) L-Cystathionine => L-Cysteine. Reaction R01001. No gene is listed for this step.

Reaction sequence 14 (genes listed for only part of it):
1) 3-Phospho-D-glycerate <=> 3-Phosphonooxypyruvate. 3-Phospho-D-glycerate + NAD+ <=> 3-Phosphonooxypyruvate + NADH + H+ (R01513, EC 1.1.1.95). Catalysed by D-3-phosphoglycerate dehydrogenase / 2-oxoglutarate reductase: serA (zj316_0407), zj316_1026.
2) 3-Phosphonooxypyruvate <=> O-Phospho-L-serine. O-Phospho-L-serine + 2-Oxoglutarate <=> 3-Phosphonooxypyruvate + L-Glutamate (R04173, EC 2.6.1.52). Catalysed by phosphoserine aminotransferase: serC (zj316_0408).
3) O-Phospho-L-serine => L-Serine. Reaction R00582. No gene is listed for this step.

Reaction sequence 15 (genes listed for only part of it):
1) D-Ribulose 5-phosphate + Formaldehyde <=> D-arabino-Hex-3-ulose 6-phosphate. Reaction R05338. No gene is listed for this step.
2) D-arabino-Hex-3-ulose 6-phosphate <=> D-Fructose 6-phosphate. Reaction R05339. No gene is listed for this step.
3) D-Fructose 6-phosphate <=> D-Fructose 1,6-bisphosphate. ATP + D-Fructose 6-phosphate <=> ADP + D-Fructose 1,6-bisphosphate (R00756, EC 2.7.1.11). Catalysed by 6-phosphofructokinase 1: pfkA (zj316_1873).
4) D-Fructose 1,6-bisphosphate <=> D-Glyceraldehyde 3-phosphate. D-Fructose 1,6-bisphosphate <=> Glycerone phosphate + D-Glyceraldehyde 3-phosphate (R01068, EC 4.1.2.13). Catalysed by fructose-bisphosphate aldolase, class II: fba (zj316_0523).

Further reactions:
  Pyruvate => (S)-2-Acetolactate. (S)-2-Acetolactate + CO2 <=> 2 Pyruvate (R00226, EC 2.2.1.6). Catalysed by acetolactate synthase I/II/III large subunit: als (zj316_1056).
  3-Methyl-2-oxobutanoic acid <=> L-Valine. L-Valine + 2-Oxoglutarate <=> 3-Methyl-2-oxobutanoic acid + L-Glutamate (R01214, EC 2.6.1.42). Catalysed by branched-chain amino acid aminotransferase: bcaT (zj316_2354).
  2-Oxobutanoate => (S)-2-Aceto-2-hydroxybutanoate. Pyruvate + 2-Oxobutanoate <=> (S)-2-Aceto-2-hydroxybutanoate + CO2 (R08648, EC 2.2.1.6). Catalysed by acetolactate synthase I/II/III large subunit: als.
  (S)-3-Methyl-2-oxopentanoic acid <=> L-Isoleucine. L-Isoleucine + 2-Oxoglutarate <=> (S)-3-Methyl-2-oxopentanoic acid + L-Glutamate (R02199, EC 2.6.1.42). Catalysed by branched-chain amino acid aminotransferase: bcaT.
  O-Phospho-L-homoserine => L-Threonine. O-Phospho-L-homoserine + H2O <=> L-Threonine + Orthophosphate (R01466, EC 4.2.3.1). Catalysed by threonine synthase: thrC (zj316_2644).
  Phenylpyruvate => L-Phenylalanine. L-Phenylalanine + 2-Oxoglutarate <=> Phenylpyruvate + L-Glutamate (R00694, EC 2.6.1.9). Catalysed by histidinol-phosphate aminotransferase: hisC.
  Prephenate => 3-(4-Hydroxyphenyl)pyruvate. Prephenate + NAD+ <=> 3-(4-Hydroxyphenyl)pyruvate + CO2 + NADH + H+ (R01728, EC 1.3.1.12). Catalysed by prephenate dehydrogenase: tyrA (zj316_1992).
  3-(4-Hydroxyphenyl)pyruvate => L-Tyrosine. L-Tyrosine + 2-Oxoglutarate <=> 3-(4-Hydroxyphenyl)pyruvate + L-Glutamate (R00734, EC 2.6.1.9). Catalysed by histidinol-phosphate aminotransferase: hisC.
  D-Ribose 5-phosphate => 5-Phospho-alpha-D-ribose 1-diphosphate. ATP + D-Ribose 5-phosphate <=> AMP + 5-Phospho-alpha-D-ribose 1-diphosphate (R01049, EC 2.7.6.1). Catalysed by ribose-phosphate pyrophosphokinase: prs1 (zj316_0636), prs2 (zj316_2160).
  Pyruvate => Oxaloacetate. ATP + Pyruvate + HCO3- <=> ADP + Orthophosphate + Oxaloacetate (R00344, EC 6.4.1.1). Catalysed by pyruvate carboxylase: pycA (zj316_2137).
  L-Aspartate => L-Asparagine. ATP + L-Aspartate + Ammonia <=> AMP + Diphosphate + L-Asparagine (R00483, EC 6.3.1.1). Catalysed by aspartate--ammonia ligase: asnA (zj316_1005).
  L-Aspartate => L-Asparagine. ATP + L-Aspartate + L-Glutamine + H2O <=> AMP + Diphosphate + L-Asparagine + L-Glutamate (R00578, EC 6.3.5.4). Catalysed by asparagine synthase (glutamine-hydrolysing): asnB1 (zj316_1034), asnB2 (zj316_2939).
  L-Glutamate => L-Glutamine. ATP + L-Glutamate + Ammonia <=> ADP + Orthophosphate + L-Glutamine (R00253, EC 6.3.1.2). Catalysed by glutamine synthetase: glnA (zj316_1578).
  Glycine <=> L-Serine. 5,10-Methylenetetrahydrofolate + Glycine + H2O <=> Tetrahydrofolate + L-Serine (R00945, EC 2.1.2.1). Catalysed by glycine hydroxymethyltransferase: glyA (zj316_2344).
  L-Serine => Pyruvate. L-Serine <=> Pyruvate + Ammonia (R00220, EC 4.3.1.17). Catalysed by L-serine dehydratase: sdaAB (zj316_0650), sdhA (zj316_0651).
  (S)-1-Pyrroline-5-carboxylate => L-Proline. L-Proline + NAD+ <=> (S)-1-Pyrroline-5-carboxylate + NADH + H+ (R01248, EC 1.5.1.2). Catalysed by pyrroline-5-carboxylate reductase: proC.
  O-Phospho-L-serine => L-Cysteine. O-Phospho-L-serine + Hydrogen sulfide <=> L-Cysteine + Orthophosphate (R07274, EC 2.5.1.47). Catalysed by cysteine synthase: cbs.
  L-Histidinol => L-Histidine. L-Histidinol + 2 NAD+ + H2O <=> L-Histidine + 2 NADH + 2 H+ (R01158, EC 1.1.1.23). Catalysed by histidinol dehydrogenase: hisD.
  L-Leucine <=> 4-Methyl-2-oxopentanoate. L-Leucine + 2-Oxoglutarate <=> 4-Methyl-2-oxopentanoate + L-Glutamate (R01090, EC 2.6.1.42). Catalysed by branched-chain amino acid aminotransferase: bcaT.

Name of this pathway: Biosynthesis of amino acids - Lactiplantibacillus plantarum ZJ316
KEGG pathway lpt01230
Class: Pathway map

This map presents a modular architecture of the biosynthesis pathways of twenty amino acids, which may be viewed as consisting of the core part and its extensions. The core part is the KEGG module for conversion of three-carbon compounds from glyceraldehyde-3P to pyruvate, together with the pathways around serine and glycine. This KEGG module is the most conserved one in the KEGG MODULE database and is found in almost all the completely sequenced genomes. The extensions are the pathways containing the reaction modules RM001, RM033, RM032, and RM002 for biosynthesis of branched-chain amino acids (left) and basic amino acids (bottom), and the pathways for biosynthesis of histidine and aromatic amino acids (top right). It is interesting to note that the so-called essential amino acids that cannot be synthesized in human and other organisms generally appear in these extensions. Furthermore, the bottom extension of basic amino acids appears to be most divergent containing multiple pathways for lysine biosynthesis and multiple gene sets for arginine biosynthesis.

Modules complete in this genome:
  Cysteine biosynthesis, serine => cysteine (M00021)
  Tryptophan biosynthesis, chorismate => tryptophan (M00023)
  Histidine biosynthesis, PRPP => histidine (M00026)
  Ornithine biosynthesis, glutamate => ornithine (M00028)
  Glycolysis, core module involving three-carbon compounds (M00002)
  PRPP biosynthesis, ribose-5P => PRPP (M00005)
  Lysine biosynthesis, acetyl-DAP pathway, aspartate => lysine (M00525)
  Pentose phosphate pathway, non-oxidative phase, fructose-6P => ribose-5P (M00007)
  Proline biosynthesis, glutamate => proline (M00015)
  Methionine biosynthesis, aspartate => homoserine => methionine (M00017)
  Threonine biosynthesis, aspartate => homoserine => threonine (M00018)
  Arginine biosynthesis, ornithine => arginine (M00844)
